One subsystem of bg11-EX_photon_e:95.61-ethylene_28Context_Model (extrevaro/e-merlin), a genome-scale metabolic model of an organism or community that the file does not name: 20 reactions and 19 genes.
The model file names no subsystems; reactions are grouped by the subsystem or pathway that their identifiers have in BiGG, VMH, KEGG or MetaCyc, so a group may be only a fragment of its pathway.

1. Cob(I)yrinic acid a,c-diamide adenosyltransferase, EC 2.5.1.17
   ATP C10H12N5O13P3 + H+ + Cob(I)yrinate a,c diamide → Adenosyl cobyrinate diamide + Inorganic triphosphate  (cytosol)
   Genes: SGL_RS08905

2. Precorrin-6A reductase, EC 1.3.1.54
   H+ + Nicotinamide adenine dinucleotide phosphate - reduced + Precorrin 6A → Nicotinamide adenine dinucleotide phosphate + Precorrin 6B  (cytosol)
   Genes: SGL_RS02595

3. Precorrin-6Y C5,15-methyltransferase (decarboxylating), EC 2.1.1.132
   2 S-Adenosyl-L-methionine + Precorrin 6B → 2 H+ + CO2 + 2 S-Adenosyl-L-homocysteine + Precorrin 8  (cytosol)
   Genes: SGL_RS07105 or SGL_RS15745

4. Mg-protoporphyrin IX magnesium-lyase, EC 6.6.1.1
   H2O + ATP C10H12N5O13P3 + Magnesium + Protoporphyrin ⇌ ADP C10H12N5O10P2 + 3 H+ + Phosphate + Magnesium protoporphyrin  (cytosol)
   Genes: SGL_RS02940 and SGL_RS04275 and SGL_RS04915

5. S-adenosyl-L-methionine magnesium-protoporphyrin-IX O-methyltransferase, EC 2.1.1.11
   S-Adenosyl-L-methionine + Magnesium protoporphyrin → S-Adenosyl-L-homocysteine + Magnesium protoporphyrin monomethyl ester  (cytosol)
   Genes: SGL_RS16610

6. magnesium-protoporphyrin-IX 13-monomethyl ester,NADPH oxygen oxidoreductase (hydroxylating), EC 1.14.13.81
   H+ + Nicotinamide adenine dinucleotide phosphate - reduced + O2 + Magnesium protoporphyrin monomethyl ester → H2O + Nicotinamide adenine dinucleotide phosphate + 13(1)-Hydroxy-magnesium-protoporphyrin IX 13-monomethyl ester  (cytosol)
   Genes: SGL_RS01895 or SGL_RS10390

7. Magnesium-protoporphyrin-IX 13-monomethyl ester,NADPH oxygen oxidoreductase (hydroxylating), EC 1.14.13.81
   H+ + Nicotinamide adenine dinucleotide phosphate - reduced + O2 + 13(1)-Hydroxy-magnesium-protoporphyrin IX 13-monomethyl ester → 2 H2O + Nicotinamide adenine dinucleotide phosphate + 13(1)-Oxo-magnesium-protoporphyrin IX 13-monomethyl ester  (cytosol)
   Genes: SGL_RS01895 or SGL_RS10390

8. Magnesium-protoporphyrin-IX 13-monomethyl ester NADPH oxygen oxidoreductase (hydroxylating), EC 1.14.13.81
   H+ + Nicotinamide adenine dinucleotide phosphate - reduced + O2 + 13(1)-Oxo-magnesium-protoporphyrin IX 13-monomethyl ester → 2 H2O + Nicotinamide adenine dinucleotide phosphate + Divinylprotochlorophyllide  (cytosol)
   Genes: SGL_RS01895 or SGL_RS10390

9. Divinyl protochlorophyllide a 8-vinyl-reductase, EC 1.3.1.75
   H+ + Nicotinamide adenine dinucleotide phosphate - reduced + Divinylprotochlorophyllide → Nicotinamide adenine dinucleotide phosphate + Protochlorophyllide  (cytosol)
   Genes: SGL_RS12255

10. Protochlorophyllide oxidoreductase, EC 1.3.1.33
   H+ + Nicotinamide adenine dinucleotide phosphate - reduced + Protochlorophyllide → Nicotinamide adenine dinucleotide phosphate + Chlorophyllide a  (cytosol)
   Genes: SGL_RS15440

11. Chlorophyll a synthase, EC 2.5.1.62
   H+ + Chlorophyllide a + Phytyl diphosphate → Diphosphate + Chlorophyll a  (cytosol)
   Genes: SGL_RS13885

12. magnesium-protoporphyrin-IX 13-monomethyl ester,NADPH
   Nicotinamide adenine dinucleotide phosphate + 13(1)-Oxo-magnesium-protoporphyrin IX 13-monomethyl ester → H+ + Nicotinamide adenine dinucleotide phosphate - reduced + Divinylprotochlorophyllide  (cytosol)
   Genes: SGL_RS14820

13. Magnesium-protoporphyrin-IX 13-monomethyl ester,NADPH
   Nicotinamide adenine dinucleotide phosphate + 13(1)-Hydroxy-magnesium-protoporphyrin IX 13-monomethyl ester → H+ + Nicotinamide adenine dinucleotide phosphate - reduced + 13(1)-Oxo-magnesium-protoporphyrin IX 13-monomethyl ester  (cytosol)
   Genes: SGL_RS14820

14. magnesium-protoporphyrin-IX 13-monomethyl ester,NADPH h2o oxidoreductase (hydroxylating)
   H2O + Nicotinamide adenine dinucleotide phosphate + Magnesium protoporphyrin monomethyl ester → H+ + Nicotinamide adenine dinucleotide phosphate - reduced + 13(1)-Hydroxy-magnesium-protoporphyrin IX 13-monomethyl ester  (cytosol)
   Genes: SGL_RS14820

15. Precorrin-2 C20-methyltransferase, EC 2.1.1.130
   S-Adenosyl-L-methionine + Dihydrosirohydrochlorin → H+ + S-Adenosyl-L-homocysteine + Precorrin 3 A  (cytosol)
   Genes: SGL_RS07635

16. Precorrin 3A + Oxygen <=> Precorrin 3B
   H+ + 0.5 O2 + Precorrin 3 A → Precorrin 3B  (cytosol)

17. Precorrin-3B C17-methyltransferase, EC 2.1.1.131
   S-Adenosyl-L-methionine + Precorrin 3B → 3 H+ + S-Adenosyl-L-homocysteine + Precorrin 4  (cytosol)
   Genes: SGL_RS03425

18. Precorrin-4 C11-methyltransferase, EC 2.1.1.133
   S-Adenosyl-L-methionine + Precorrin 4 → H+ + S-Adenosyl-L-homocysteine + Precorrin 5  (cytosol)
   Genes: SGL_RS02505

19. Hydrogenobyrinate  <=> Hydrogenobyrinate a,c diamide
   H2O + 2 ATP C10H12N5O13P3 + Reduced ferredoxin + 2 L-Glutamine + Hydrogenobyrinate → 2 ADP C10H12N5O10P2 + H+ + Diphosphate + 2 L-Glutamate + Oxidized ferredoxin + Hydrogenobyrinate a,c diamide  (cytosol)
   Genes: SGL_RS04180

20. Uroporphyrinogen decarboxylase (uroporphyrinogen I), EC 4.1.1.37
   4 H+ + Uroporphyrinogen I → 4 CO2 + Coproporphyrinogen I  (cytosol)
   Genes: SGL_RS16675

Subsystem: Porphyrin and chlorophyll metabolism